Butirosin and neomycin biosynthesis in Salmonella paratyphi A (strain AKU_12601)
Subsystem of Path2Models BMID000000141324, a genome-scale metabolic model of Salmonella paratyphi A (strain AKU_12601). It holds 3 reactions and 3 genes.
The model assigns no subsystems; reactions are grouped by the KEGG pathway of their KEGG reaction, so a group may be only a fragment of its pathway. Arrows are two-way because the pipeline did not curate directions.

1. ATP:D-glucose 6-phosphotransferase (MNXR2720_i), EC 2.7.1.1, 2.7.1.2
   H(+) + beta-D-glucose 6-phosphate(2-) + ADP ⇌ ATP + D-glucopyranose  (intracellular)
   Genes: SSPA0424

2. FMNH2:NAD+ oxidoreductase (MNXR55427_i), EC 1.5.1.-, 1.5.1.29, 1.5.1.39, 1.5.1.41, 1.5.1.42
   2 H(+) + NADH(2-) + flavin mononucleotide ⇌ FMNH2 + NAD(+)  (intracellular)
   Genes: SSPA3558

3. FMNH2:NADP+ oxidoreductase (MNXR55424_i), EC 1.5.1.-, 1.5.1.29, 1.5.1.38, 1.5.1.39
   2 H(+) + flavin mononucleotide + NADPH ⇌ FMNH2 + NADP(+)  (intracellular)
   Genes: SSPA3558 or MetaCyc_GH9O_4926_MONOMER